ArabidopsisCoreModel (emilpaulitz/PCM), a genome-scale metabolic model of Arabidopsis thaliana: subsystems with one or two reactions (part 4 of 4)

Porphyrin metabolism
1. protoheme,NADPH---hemoprotein reductase:oxygen oxidoreductase (alpha-methene-oxidizing, hydroxylating), EC 1.14.14.18
   5 H+ + 3 O2 + 3 [Reduced NADPH---hemoprotein reductase] + Heme → 3 H2O + 3 [Oxidized NADPH---hemoprotein reductase] + Fe2+ + CO + Biliverdin  (chloroplast)
   Genes: HO4 [At1g58300] or HO3 [At1g69720] or TED4 [At2g26670]
   Note: Imported from aragem model, gpr from Uniprot

Ubiquinone and other terpenoid-quinone biosynthesis,MetaCyc:vitamin E biosynthesis (tocotrienols)
1. geranylgeranyl-diphosphate:homogentisate geranylgeranyltransferase, EC 2.5.1.116
   Geranylgeranyl_diphosphate + Homogentisate → CO2 + Diphosphate, Pyrophosphate + 6-Geranylgeranyl-2-methylbenzene-1,4-diol  (chloroplast)
   Note: Imported from aragem model, gpr from Uniprot
2. S-adenosyl-L-methionine:6-geranylgeranyl-2-methylbenzene-1,4-diol C3-methyltransferase, EC 2.1.1.295
   Adenosylmethionine + 6-Geranylgeranyl-2-methylbenzene-1,4-diol ⇌ H+ + Adenosylhomocysteine + 6-Geranylgeranyl-2,3-dimethylbenzene-1,4-diol  (chloroplast)
   Genes: APG1 [At3g63410]

Plastoquinone biosynthesis
1. all-trans-nonaprenyl-diphosphate:homogentisate nonaprenyltransferase (decarboxylating); 2.5.1.117
   all-trans-Nonaprenyl diphosphate + Homogentisate ⇌ 3 H+ + CO2 + Diphosphate, Pyrophosphate + 2-Methyl-6-solanyl-1,4-benzoquinol  (chloroplast)
   Genes: HST [At3g11945]
2. S-adenosyl-L-methionine:2-methyl-6-solanyl-1,4-benzoquinol C3-methyltransferase, EC 2.1.1.295
   Adenosylmethionine + 2-Methyl-6-solanyl-1,4-benzoquinol → H+ + Adenosylhomocysteine + Plastoquinol-9  (chloroplast)
   Genes: APG1 [At3g63410]

Alanine, aspartate and glutamate metabolism,Nitrogen metabolism,Arginine and proline metabolism,MetaCyc:L-glutamate degradation I,MetaCyc:L-alanine degradation II (to D-lactate)
1. L-glutamate:NAD+ oxidoreductase (deaminating), EC 1.4.1.14, 1.4.1.2, 1.4.1.3
   H2O + NAD+ + L-Glutamate ⇌ H+ + 2-Oxoglutarate + Ammonia + NADH  (chloroplast)
   Genes: GLT1 [At5g53460]
   Note: Imported from aragem model, gpr from Uniprot

Porphyrin metabolism,MetaCyc:phytochromobilin biosynthesis
1. protoheme,reduced ferredoxin:oxygen oxidoreductase (alpha-methene-oxidizing, hydroxylating), EC 1.14.15.20
   8 H+ + 3 O2 + 6 Reduced ferredoxin + Heme → 3 H2O + 6 Oxidized ferredoxin + Fe2+ + CO + Biliverdin  (chloroplast)
   Note: Imported from aragem model, gpr from Uniprot
2. (3Z)-phytochromobilin:ferredoxin oxidoreductase, EC 1.3.7.4
   4 H+ + 2 Reduced ferredoxin + Biliverdin → 2 Oxidized ferredoxin + (3Z)-Phytochromobilin  (chloroplast)
   Genes: HY2 [At3g09150]
   Note: Evidence and GPR from Uniprot or BRENDA

Tryptophan metabolism,MetaCyc:serotonin and melatonin biosynthesis II,MetaCyc:serotonin and melatonin biosynthesis II
1. acetyl-CoA:aralkylamine N-acetyltransferase, EC 2.3.1.87
   [FA0705] CoA 2:0 [Acetyl coenzyme A] + Serotonin → CoA + N-Acetylserotonin  (chloroplast)
   Genes: AT1G26220 [At1g26220] or NSI [At1g32070]
   Note: Imported from aragem model, gpr from Uniprot

Porphyrin metabolism,chlorophyll degradation
1. pheophorbide-a,ferredoxin:oxygen oxidoreductase (biladiene-forming), EC 1.14.15.17
   2 H+ + O2 + 2 Reduced ferredoxin + Pheophorbide a → 2 Oxidized ferredoxin + Red chlorophyll catabolite  (chloroplast)
   Genes: ACD1 [At3g44880]
   Note: Imported from aragem model, gpr from Uniprot

Purine metabolism,Pentose phosphate pathway
1. D-Ribose 1,5-phosphomutase, EC 5.4.2.2
   alpha-D-Ribose 1-phosphate ⇌ 2 H+ + D-Ribose 5-phosphate  (chloroplast)
   Genes: PGM [At5g51820]

Monoterpenoid biosynthesis,MetaCyc:monoterpene biosynthesis
1. geranyl-diphosphate diphosphate-lyase [cyclizing; (4S)-limonene-forming], EC 4.2.3.16
   Geranyl_diphosphate → Diphosphate, Pyrophosphate + (S)-Limonene  (chloroplast)
   Note: Imported from aragem model, gpr from Uniprot

Diterpenoid biosynthesis,MetaCyc:ent-kaurene biosynthesis I
1. ent-copalyl-diphosphate lyase, EC 5.5.1.13
   3 H+ + Geranylgeranyl_diphosphate → ent-Copalyl diphosphate  (chloroplast)
   Genes: GA1 [At4g02780]
   Note: Imported from aragem model, gpr from Uniprot
2. ent-copalyl-diphosphate diphosphate-lyase, EC 4.2.3.19
   ent-Copalyl diphosphate → 3 H+ + Diphosphate, Pyrophosphate + ent-Kaurene  (chloroplast)
   Genes: GA2 [At1g79460]
   Note: Imported from aragem model, gpr from Uniprot

Arginine and proline metabolism,MetaCyc:putrescine biosynthesis I
1. agmatine amidinohydrolase, EC 3.5.3.11
   H2O + Agmatine → Urea + Putrescine  (chloroplast)
   Genes: ARGAH2 [At4g08870]
   Note: Imported from aragem model, gpr from Uniprot

Ascorbate and aldarate metabolism
1. L-ascorbate:oxygen oxidoreductase, EC 1.10.3.3
   O2 + 2 Ascorbate → 2 H2O + 2 Dehydroascorbate  (chloroplast)
   Note: Imported from aragem model, gpr from Uniprot

Fructose and mannose metabolism,Biosynthesis of various nucleotide sugars,
1. GDP-L-fucose:NADP+ 4-oxidoreductase (3,5-epimerizing), EC 1.1.1.271
   H+ + NADPH + GDP-4-dehydro-6-deoxy-D-mannose → NADP+ + GDP-L-fucose  (chloroplast)
   Note: Imported from aragem model, gpr from Uniprot

Pyruvate metabolism,Calvin-Benson cycle
1. phosphate:oxaloacetate carboxy-lyase (adding phosphate;phosphoenolpyruvate-forming), EC 4.1.1.31
   H+ + Orthophosphate + Oxaloacetate → H2O + CO2 + Phosphoenolpyruvate  (chloroplast)
   Note: Imported from aragem model, gpr from Uniprot

Fructose and mannose metabolism,Biosynthesis of various nucleotide sugars,MetaCyc:GDP-mannose biosynthesis
1. GTP:alpha-D-mannose-1-phosphate guanylyltransferase, EC 2.7.7.13
   H+ + Guanosine triphosphate + D-Mannose 1-phosphate → Diphosphate, Pyrophosphate + GDP-mannose  (chloroplast)
   Note: Imported from aragem model, gpr from Uniprot

Vitamin B6 metabolism,MetaCyc:pyridoxal 5'-phosphate salvage II (plants)
1. pyridoxine-5'-phosphate phosphohydrolase, EC 3.1.3.74
   H2O + Pyridoxine phosphate → 2 H+ + Orthophosphate + Pyridoxine  (chloroplast)
   Note: Imported from aragem model, gpr from Uniprot

Thiamine metabolism,MetaCyc:thiazole component of thiamine diphosphate biosynthesis III,Thiamine metabolism
1. NAD+:glycine ADP-D-ribosyltransferase (dehydroalanine-producing), EC 2.4.2.60
   H+ + NAD+ + Glycine + [Protein]-L-cysteine → 3 H2O + ADP-5-ethyl-4-methylthiazole-2-carboxylate + Nicotinamide + [Protein]-dehydroalanine  (chloroplast)
   Genes: THI1 [At5g54770]

Monoterpenoid biosynthesis,
1. geranyl-diphosphate diphosphate-lyase [(3S)-linalool-forming], EC 4.2.3.25
   H2O + Geranyl_diphosphate → Diphosphate, Pyrophosphate + (+)-Linalool  (chloroplast)
   Genes: TPS14 [At1g61680]
   Note: Evidence and GPR from Uniprot or BRENDA

Ubiquinone and other terpenoid-quinone biosynthesis
1. NADH:phylloquinone oxidoreductase, EC 1.6.5.2
   H+ + NADH + Phylloquinone → NAD+ + Phylloquinol  (chloroplast)
   Note: Evidence and GPR from Uniprot or BRENDA

MetaCyc:L-methionine biosynthesis II,MetaCyc:D-serine degradation
1. R11100, EC 4.1.99.1, 4.1.99.2, 4.3.1.17, 4.3.3.8
   Dehydroalanine → 2-Iminopropanoate  (chloroplast)
   Note: Evidence and GPR from Uniprot or BRENDA
2. 2-iminopropanoate aminohydrolase, EC 3.5.99.10, 4.1.99.1, 4.1.99.2, 4.3.1.17
   H2O + 2-Iminopropanoate → Pyruvate + Ammonia  (chloroplast)
   Note: Evidence and GPR from Uniprot or BRENDA

MetaCyc:NADH repair (eukaryotes)
1. (6S)-6beta-hydroxy-1,4,5,6-tetrahydronicotinamide-adenine dinucleotide hydro-lyase (ATP-hydrolysing, NADH-forming), EC 4.2.1.93
   ATP + (6S)-6beta-Hydroxy-1,4,5,6-tetrahydronicotinamide-adenine dinucleotide → 3 H+ + ADP + Orthophosphate + NADH  (chloroplast)
   Genes: AT5G19150 [At5g19150]
   Note: Evidence and GPR from Uniprot or BRENDA

MetaCyc:NADPH repair (eukaryotes)
1. (6S)-6beta-hydroxy-1,4,5,6-tetrahydronicotinamide-adenine-dinucleotide-phosphate hydro-lyase (ATP-hydrolysing; NADPH-forming), EC 4.2.1.93
   ATP + (6S)-6beta-Hydroxy-1,4,5,6-tetrahydronicotinamide-adenine dinucleotide phosphate → H+ + ADP + Orthophosphate + NADPH  (chloroplast)
   Genes: AT5G19150 [At5g19150]
   Note: Evidence and GPR from Uniprot or BRENDA

Galactose metabolism
1. galactosylglycerol galactohydrolase, EC 3.2.1.22
   H2O + 3-beta-D-Galactosyl-sn-glycerol → Glycerol + D-Galactose  (chloroplast)
   Note: Evidence and GPR from Uniprot or BRENDA
2. D-galactose 1-epimerase;, EC 5.1.3.3
   D-Galactose ⇌ alpha-D-Galactose  (chloroplast)
   Note: Unclear enzyme, but required to connect metabolism

Galactose metabolism,Starch and sucrose metabolism
1. sucrose glucohydrolase, EC 3.2.1.10, 3.2.1.20, 3.2.1.26, 3.2.1.48
   H2O + Sucrose → D-Glucose + D-Fructose  (chloroplast)
   Note: Evidence and GPR from Uniprot or BRENDA

Purine metabolism,Nucleotide metabolism
1. 2'-deoxyadenosine 5'-diphosphate:oxidized-thioredoxin 2'-oxidoreductase, EC 1.17.4.1
   ADP + Thioredoxin → H2O + dADP + Thioredoxin disulfide  (chloroplast)
   Note: Evidence and GPR from Uniprot or BRENDA
2. 2'-deoxyguanosine 5'-diphosphate:oxidized-thioredoxin 2'-oxidoreductase, EC 1.17.4.1
   3 H+ + Guanosine diphosphate + Thioredoxin → H2O + dGDP + Thioredoxin disulfide  (chloroplast)
   Note: Evidence and GPR from Uniprot or BRENDA

Nicotinate and nicotinamide metabolism,MetaCyc:NAD(P)/NADPH interconversion
1. NADP+ 2'-phosphohydrolase, EC 3.1.3.108
   H2O + NADP+ → Orthophosphate + NAD+  (chloroplast)
   Note: Evidence and GPR from Uniprot or BRENDA

Cysteine and methionine metabolism,MetaCyc:S-adenosyl-L-methionine biosynthesis,MetaCyc:ethene biosynthesis I (plants),MetaCyc:S-adenosyl-L-methionine salvage II,MetaCyc:L-methionine degradation I (to L-homocysteine)
1. ATP:L-methionine S-adenosyltransferase, EC 2.5.1.6
   H2O + ATP + L-Methionine → Orthophosphate + Diphosphate, Pyrophosphate + Adenosylmethionine  (chloroplast)
   Note: Evidence and GPR from Uniprot or BRENDA

Purine metabolism,Nucleotide metabolism,MetaCyc:adenine and adenosine salvage VI
1. ATP:adenosine 5'-phosphotransferase, EC 2.7.1.20
   ATP + Adenosine → H+ + ADP + Adenosine 5-phosphate  (chloroplast)
   Note: Evidence and GPR from Uniprot or BRENDA

Pyrimidine metabolism,Nucleotide metabolism,MetaCyc:UTP and CTP dephosphorylation I
1. cytidine-5'-monophosphate phosphohydrolase, EC 3.1.3.5, 3.1.3.91
   H2O + Cytidine 5-monophosphate → Orthophosphate + Cytidine  (chloroplast)
   Note: Evidence and GPR from Uniprot or BRENDA
2. uridine 5'-monophosphate phosphohydrolase, EC 3.1.3.5
   H2O + Uridine 5-phosphate → Orthophosphate + Uridine  (chloroplast)
   Note: Evidence and GPR from Uniprot or BRENDA

Arginine and proline metabolism,MetaCyc:L-citrulline biosynthesis,MetaCyc:L-arginine degradation VI (arginase 2 pathway),MetaCyc:L-arginine degradation I (arginase pathway),MetaCyc:L-ornithine biosynthesis II,MetaCyc:L-Ndelta-acetylornithine biosynthesis,MetaCyc:L-proline biosynthesis III (from L-ornithine)
1. L-ornithine:2-oxo-acid aminotransferase, EC 2.6.1.13
   H+ + 2-Oxoglutarate + L-Ornithine ⇌ L-Glutamate + L-glutamic  (chloroplast)
   Note: Evidence and GPR from Uniprot or BRENDA

glycerolipid metabolism,
1. glycerol:NADP+ oxidoreductase, EC 1.1.1.2, 1.1.1.21, 1.1.1.372, 1.1.1.72
   NADP+ + Glycerol → H+ + NADPH + D-Glyceraldehyde  (chloroplast)
   Note: Evidence and GPR from Uniprot or BRENDA

Purine metabolism,Nucleotide metabolism,MetaCyc:adenosine nucleotides degradation I,MetaCyc:guanosine ribonucleotides de novo biosynthesis
1. IMP:NAD+ oxidoreductase, EC 1.1.1.205
   H2O + H+ + NAD+ + Inosine 5-Monophosphate ⇌ NADH + Xanthosine 5'-phosphate  (chloroplast)
   Note: Evidence and GPR from Uniprot or BRENDA

Purine metabolism,Nucleotide metabolism,MetaCyc:guanosine nucleotides degradation I,MetaCyc:guanosine nucleotides degradation II
1. guanosine 5'-monophosphate phosphohydrolase, EC 3.1.3.5
   H2O + GMP → 2 H+ + Orthophosphate + Guanosine  (chloroplast)
   Note: Evidence and GPR from Uniprot or BRENDA

Pentose phosphate pathway
1. beta-D-glucose:NAD+ 1-oxoreductase, EC 1.1.1.47
   NAD+ + beta-D-Glucose → H+ + NADH + D-Glucono-1,5-lactone  (chloroplast)
   Note: Evidence and GPR from Uniprot or BRENDA
2. beta-D-glucose:NADP+ 1-oxoreductase, EC 1.1.1.47
   NADP+ + beta-D-Glucose → H+ + NADPH + D-Glucono-1,5-lactone  (chloroplast)
   Note: Evidence and GPR from Uniprot or BRENDA

Fructose and mannose metabolism,MetaCyc:GDP-mannose biosynthesis
1. D-mannose 6-phosphate 1,6-phosphomutase, EC 5.4.2.8
   2 H+ + D-Mannose 6-phosphate ⇌ D-Mannose 1-phosphate  (chloroplast)
   Note: Evidence and GPR from Uniprot or BRENDA

Pyrimidine metabolism,
1. dUTP nucleotidohydrolase, EC 3.6.1.39
   H2O + dUTP → H+ + Orthophosphate + dUDP  (chloroplast)
   Note: Evidence and GPR from Uniprot or BRENDA

2-Oxocarboxylic acid metabolism,MetaCyc:TCA cycle variation V (plant),MetaCyc:TCA cycle II (plants and fungi)
1. 2-oxoglutarate:NAD+ 2-oxidoreductase (CoA-succinylating);, EC 1.2.1.105
   NAD+ + 2-Oxoglutarate + CoA → CO2 + NADH + Succinyl-CoA  (chloroplast)
   Note: Evidence and GPR from Uniprot or BRENDA

terpenoid backbone biosynthesis,MetaCyc:hexaprenyl diphosphate biosynthesis
1. (2E,6E)-farnesyl-diphosphate:isopentenyl-diphosphate farnesyltranstransferase (adding 3 isopentenyl units), EC 2.5.1.83
   3 H+ + 3 [PR0101] Isopentenyl_diphosphate + [PR010301] trans_trans-Farnesyl_diphosphate → 3 Diphosphate, Pyrophosphate + all-trans-Hexaprenyl diphosphate  (chloroplast)
   Note: Evidence and GPR from Uniprot or BRENDA

Glycine, serine and threonine metabolism,Cysteine and methionine metabolism,MetaCyc:homocysteine and cysteine interconversion
1. L-serine hydro-lyase (adding homocysteine; L-cystathionine-forming), EC 4.2.1.22
   L-Serine + L-Homocysteine ⇌ H2O + Cystathionine  (chloroplast)
   Note: Evidence and GPR from Uniprot or BRENDA

terpenoid backbone biosynthesis,MetaCyc:heptaprenyl diphosphate biosynthesis
1. (2E,6E)-farnesyl-diphosphate:isopentenyl-diphosphate farnesyltranstransferase (adding 4 isopentenyl units), EC 2.5.1.30
   3 H+ + 4 [PR0101] Isopentenyl_diphosphate + [PR010301] trans_trans-Farnesyl_diphosphate → 4 Diphosphate, Pyrophosphate + all-trans-Heptaprenyl diphosphate  (chloroplast)
   Note: Evidence and GPR from Uniprot or BRENDA

Glycolysis / Gluconeogenesis,
1. D-glucose 1-epimerase, EC 5.1.3.3
   alpha-D-Glucose ⇌ beta-D-Glucose  (chloroplast)
   Note: Evidence and GPR from Uniprot or BRENDA

Glycolysis / Gluconeogenesis
1. rxn00544, EC 4.1.1.1
   ThPP, Thiamine pyrophosphate + Acetaldehyde → 2-(alpha-Hydroxyethyl)thiamine diphosphate  (chloroplast)
   Note: Evidence and GPR from Uniprot or BRENDA

Glyoxylate and dicarboxylate metabolism
1. 10-formyltetrahydrofolate amidohydrolase, EC 3.5.1.10
   H2O + 10-Formyltetrahydrofolate → H+ + 5,6,7,8-Tetrahydrofolate + Formate  (chloroplast)
   Note: Evidence and GPR from Uniprot or BRENDA

Plastoquinone biosynthesis,MetaCyc:L-tyrosine degradation I,MetaCyc:vitamin E biosynthesis (tocopherols),MetaCyc:plastoquinol-9 biosynthesis I
1. 4-hydroxyphenylpyruvate:oxygen oxidoreductase (hydroxylating,decarboxylating); 1.13.11.27
   O2 + 3-(4-Hydroxyphenyl)pyruvate → CO2 + Homogentisate  (chloroplast)
   Genes: PDS1 [At1g06570]

Glycolysis / Gluconeogenesis,Pyruvate metabolism,MetaCyc:glycolysis I (from glucose 6-phosphate),MetaCyc:gluconeogenesis I,MetaCyc:glycolysis II (from fructose 6-phosphate)
1. ATP:pyruvate,water phosphotransferase, EC 2.7.9.2
   H2O + ATP + Pyruvate → 2 H+ + Orthophosphate + Phosphoenolpyruvate + Adenosine 5-phosphate  (chloroplast)
   Note: Evidence and GPR from Uniprot or BRENDA

terpenoid backbone biosynthesis,MetaCyc:octaprenyl diphosphate biosynthesis
1. (2E,6E)-farnesyl-diphosphate:isopentenyl-diphosphate farnesyltranstransferase (adding 5 isopentenyl units), EC 2.5.1.90
   3 H+ + 5 [PR0101] Isopentenyl_diphosphate + [PR010301] trans_trans-Farnesyl_diphosphate → 5 Diphosphate, Pyrophosphate + all-trans-Octaprenyl diphosphate  (chloroplast)
   Note: Evidence and GPR from Uniprot or BRENDA

Nicotinate and nicotinamide metabolism,MetaCyc:NAD salvage pathway V (PNC V cycle),MetaCyc:NAD salvage (plants)
1. nicotinamide amidohydrolase, EC 3.5.1.19
   H2O + H+ + Nicotinamide → Ammonia + Nicotinate  (chloroplast)
   Note: Evidence and GPR from Uniprot or BRENDA
2. 5-phospho-alpha-D-ribose 1-diphosphate:nicotinate ligase (ADP, diphosphate-forming), EC 6.3.4.21
   H2O + ATP + 5-Phosphoribosyl 1-pyrophosphate + Nicotinate → H+ + ADP + Orthophosphate + Diphosphate, Pyrophosphate + Nicotinic acid ribonucleotide  (chloroplast)
   Note: Evidence and GPR from Uniprot or BRENDA

Glutathione metabolism,
1. glutathione gamma-glutamylaminopeptidase, EC 3.4.19.13
   H2O + Glutathione → L-Glutamate + Cys-Gly  (chloroplast)
   Note: Evidence and GPR from Uniprot or BRENDA

Pyrimidine metabolism,Nucleotide metabolism,MetaCyc:pyrimidine deoxyribonucleotides de novo biosynthesis I,MetaCyc:pyrimidine deoxyribonucleotides dephosphorylation,MetaCyc:pyrimidine deoxyribonucleotides de novo biosynthesis II
1. dUTP nucleotidohydrolase, EC 3.6.1.23
   H2O + H+ + dUTP → Diphosphate, Pyrophosphate + dUMP  (chloroplast)
   Note: Evidence and GPR from Uniprot or BRENDA

Nicotinate and nicotinamide metabolism,
1. ATP:nicotinamide-nucleotide adenylyltransferase, EC 2.7.7.1, 2.7.7.18
   H+ + ATP + Nicotinamide D-ribonucleotide → NAD+ + Diphosphate, Pyrophosphate  (chloroplast)
   Note: Evidence and GPR from Uniprot or BRENDA

Inositol phosphate metabolism,MetaCyc:1D-myo-inositol hexakisphosphate biosynthesis III (Spirodela polyrrhiza)
1. ATP:1D-myo-inositol 3-phosphotransferase;, EC 2.7.1.64
   H+ + ATP + myo-Inositol → ADP + 1D-myo-Inositol 3-phosphate  (chloroplast)
   Note: Evidence and GPR from Uniprot or BRENDA

Galactose metabolism,MetaCyc:D-galactose detoxification,MetaCyc:D-galactose degradation I (Leloir pathway),MetaCyc:stachyose degradation
1. ATP:alpha-D-galactose 1-phosphotransferase, EC 2.7.1.6
   H+ + ATP + alpha-D-Galactose ⇌ ADP + alpha-D-Galactose 1-phosphate  (chloroplast)
   Note: Evidence and GPR from Uniprot or BRENDA

Pyrimidine metabolism,Nucleotide metabolism,MetaCyc:pyrimidine ribonucleosides salvage II,MetaCyc:pyrimidine ribonucleosides salvage I
1. cytidine aminohydrolase, EC 3.5.4.5
   H2O + H+ + Cytidine → Ammonia + Uridine  (chloroplast)
   Note: Evidence and GPR from Uniprot or BRENDA

Pyrimidine metabolism,Nucleotide metabolism,MetaCyc:pyrimidine deoxyribonucleotides de novo biosynthesis II
1. UTP:formate 2'-oxidoreductase, EC 1.1.98.6
   H+ + Uridine triphosphate + Formate → H2O + CO2 + dUTP  (chloroplast)
   Note: Evidence and GPR from Uniprot or BRENDA
2. dCTP aminohydrolase, EC 3.5.4.13
   H2O + dCTP → 3 H+ + Ammonia + dUTP  (chloroplast)
   Note: Evidence and GPR from Uniprot or BRENDA

MetaCyc:urea degradation II
1. urea amidohydrolase, EC 3.5.1.5
   H2O + 2 H+ + Urea → CO2 + 2 Ammonia  (chloroplast)
   Note: Evidence and GPR from Uniprot or BRENDA

Pyrimidine metabolism,MetaCyc:pseudouridine degradation
1. ATP:pseudouridine 5'-phosphotransferase, EC 2.7.1.83
   H+ + ATP + Pseudouridine → ADP + Pseudouridine 5'-phosphate  (chloroplast)
   Note: Evidence and GPR from Uniprot or BRENDA
2. uracil hydro-lyase (adding D-ribose 5-phosphate;pseudouridine-5'-phosphate-forming), EC 4.2.1.70
   2 H+ + D-Ribose 5-phosphate + Uracil ⇌ H2O + Pseudouridine 5'-phosphate  (chloroplast)
   Note: Evidence and GPR from Uniprot or BRENDA

2-Oxocarboxylic acid metabolism,Arginine and proline metabolism,MetaCyc:L-ornithine biosynthesis I
1. N2-acetyl-L-ornithine amidohydrolase, EC 3.5.1.14, 3.5.1.16
   H2O + N-Acetylornithine → H+ + Acetate + L-Ornithine  (chloroplast)
   Note: Evidence and GPR from Uniprot or BRENDA

Fructose and mannose metabolism,Biosynthesis of various nucleotide sugars,MetaCyc:GDP-L-fucose biosynthesis I (from GDP-D-mannose)
1. GDP-alpha-D-mannose 4,6-hydro-lyase (GDP-4-dehydro-alpha-D-rhamnose-forming);, EC 4.2.1.47
   GDP-mannose → H2O + GDP-4-dehydro-6-deoxy-D-mannose  (chloroplast)
   Genes: GMD1 [At5g66280]
   Note: Evidence and GPR from Uniprot or BRENDA

Pentose phosphate pathway,MetaCyc:glucose and glucose-1-phosphate degradation
1. D-glucono-1,5-lactone lactonohydrolase, EC 3.1.1.17
   H2O + D-Glucono-1,5-lactone → D-Gluconic acid  (chloroplast)
   Note: Evidence and GPR from Uniprot or BRENDA

Starch and sucrose metabolism,MetaCyc:sucrose biosynthesis II,MetaCyc:sucrose biosynthesis I (from photosynthesis)
1. UDP-glucose:D-fructose-6-phosphate 2-alpha-D-glucosyltransferase, EC 2.4.1.14
   UDP-Glucose + D-Fructose 6-phosphate → H+ + Uridine diphosphate + Sucrose 6'-phosphate  (chloroplast)
   Note: Evidence and GPR from Uniprot or BRENDA
2. sucrose-6F-phosphate phosphohydrolase, EC 3.1.3.24
   H2O + Sucrose 6'-phosphate → 2 H+ + Orthophosphate + Sucrose  (chloroplast)
   Note: Evidence and GPR from Uniprot or BRENDA

Alanine, aspartate and glutamate metabolism,Cyanoamino acid metabolism,MetaCyc:L-asparagine degradation I
1. L-asparagine amidohydrolase, EC 3.5.1.1, 3.5.1.38, 3.5.5.4
   H2O + L-Asparagine → Ammonia + L-Aspartate  (chloroplast)
   Note: Evidence and GPR from Uniprot or BRENDA

Purine metabolism,Nucleotide metabolism,MetaCyc:guanine and guanosine salvage III
1. ATP:guanosine 5'-phosphotransferase, EC 2.7.1.73
   H+ + ATP + Guanosine → ADP + GMP  (chloroplast)
   Note: Evidence and GPR from Uniprot or BRENDA

Fructose and mannose metabolism,
1. GDP:D-mannose-1-phosphate guanylyltransferase, EC 2.7.7.22
   H+ + Guanosine diphosphate + D-Mannose 1-phosphate → Orthophosphate + GDP-mannose  (chloroplast)
   Note: Evidence and GPR from Uniprot or BRENDA

Alanine, aspartate and glutamate metabolism,Tyrosine metabolism,Butanoate metabolism,Nicotinate and nicotinamide metabolism,MetaCyc:4-aminobutanoate degradation IV,MetaCyc:L-glutamate degradation IV,MetaCyc:4-aminobutanoate degradation I
1. succinate-semialdehyde:NAD+ oxidoreductase, EC 1.2.1.16, 1.2.1.24
   H2O + NAD+ + Succinate semialdehyde → H+ + NADH + Succinate  (chloroplast)
   Note: Evidence and GPR from Uniprot or BRENDA

Porphyrin metabolism,
1. coproporphyrinogen-III:S-adenosyl-L-methionine oxidoreductase(decarboxylating), EC 1.3.98.3
   2 Adenosylmethionine + Coproporphyrinogen_III → 2 CO2 + 2 L-Methionine + Protoporphyrinogen_IX + 2 5'-Deoxyadenosine  (chloroplast)
   Note: Evidence and GPR from Uniprot or BRENDA

Galactose metabolism,MetaCyc:D-galactose degradation I (Leloir pathway),MetaCyc:stachyose degradation
1. UDP-glucose:alpha-D-galactose-1-phosphate uridylyltransferase, EC 2.7.7.12
   UDP-Glucose + alpha-D-Galactose 1-phosphate ⇌ 2 H+ + Glucose 1-phosphate + UDP-alpha-D-galactose  (chloroplast)
   Note: Evidence and GPR from Uniprot or BRENDA

MetaCyc:NAD(P)/NADPH interconversion
1. ATP:NADH 2'-phosphotransferase, EC 2.7.1.86
   ATP + NADH → H+ + ADP + NADPH  (chloroplast)
   Note: Evidence and GPR from Uniprot or BRENDA

Nicotinate and nicotinamide metabolism,MetaCyc:NAD salvage pathway V (PNC V cycle),MetaCyc:NAD salvage (plants),MetaCyc:NAD de novo biosynthesis I
1. ATP:nicotinamide-nucleotide adenylyltransferase, EC 2.7.7.1, 2.7.7.18
   H+ + ATP + Nicotinic acid ribonucleotide → Diphosphate, Pyrophosphate + Deamino-NAD+  (chloroplast)
   Note: Evidence and GPR from Uniprot or BRENDA
2. deamido-NAD+:L-glutamine amido-ligase (AMP-forming), EC 6.3.5.1
   H2O + ATP + L-Glutamine + Deamino-NAD+ → H+ + NAD+ + Adenosine 5-phosphate + L-Glutamate + Diphosphate, Pyrophosphate  (chloroplast)
   Note: Evidence and GPR from Uniprot or BRENDA

Cyanoamino acid metabolism,MetaCyc:cyanide detoxification I,MetaCyc:cyanide degradation,HCN detoxification
1. L-cysteine hydrogen-sulfide-lyase (adding HCN), EC 4.4.1.9
   L-Cysteine + Hydrogen cyanide ⇌ H+ + Hydrogen sulfide + 3-Cyano-L-alanine  (chloroplast)
   Note: Evidence and GPR from Uniprot or BRENDA

Fructose and mannose metabolism,MetaCyc:GDP-mannose biosynthesis,MetaCyc:mannitol degradation II,MetaCyc:mannitol biosynthesis,MetaCyc:D-mannose degradation I
1. D-mannose-6-phosphate aldose-ketose-isomerase, EC 5.3.1.8
   2 H+ + D-Mannose 6-phosphate ⇌ D-Fructose 6-phosphate  (chloroplast)
   Note: Evidence and GPR from Uniprot or BRENDA

Cyanoamino acid metabolism,MetaCyc:cyanide detoxification I,HCN detoxification
1. L-asparagine hydro-lyase (3-cyanoalanine-forming), EC 3.5.5.4, 4.2.1.65
   H2O + 3-Cyano-L-alanine → L-Asparagine  (chloroplast)
   Note: Evidence and GPR from Uniprot or BRENDA

glycerolipid metabolism,MetaCyc:glycerol degradation I
1. ATP:glycerol 3-phosphotransferase, EC 2.7.1.30
   ATP + Glycerol ⇌ H+ + ADP + sn-Glycerol 3-phosphate  (chloroplast)
   Note: Evidence and GPR from Uniprot or BRENDA

Purine metabolism,Nucleotide metabolism,MetaCyc:adenosine nucleotides degradation I
1. AMP aminohydrolase, EC 3.5.4.17, 3.5.4.6
   H2O + H+ + Adenosine 5-phosphate → Ammonia + Inosine 5-Monophosphate  (chloroplast)
   Note: Evidence and GPR from Uniprot or BRENDA

Glycine, serine and threonine metabolism,MetaCyc:L-serine biosynthesis II
1. L-serine:pyruvate aminotransferase, EC 2.6.1.51
   H+ + Pyruvate + L-Serine ⇌ L-Alanine + Hydroxypyruvate  (chloroplast)
   Note: Evidence and GPR from Uniprot or BRENDA

Pentose phosphate pathway,
1. ATP:D-gluconate 6-phosphotransferase, EC 2.7.1.12
   ATP + D-Gluconic acid → 2 H+ + ADP + 6-Phospho-D-gluconate  (chloroplast)
   Note: Evidence and GPR from Uniprot or BRENDA

Alanine, aspartate and glutamate metabolism,Butanoate metabolism,MetaCyc:L-glutamate degradation IV,MetaCyc:4-aminobutanoate degradation I
1. 4-aminobutanoate:2-oxoglutarate aminotransferase, EC 2.6.1.19
   H+ + 2-Oxoglutarate + 4-Aminobutanoate ⇌ L-Glutamate + Succinate semialdehyde  (chloroplast)
   Note: Evidence and GPR from Uniprot or BRENDA

MetaCyc:trehalose biosynthesis I
1. UDP-glucose:D-glucose-6-phosphate 1-alpha-D-glucosyltransferase, EC 2.4.1.15
   UDP-Glucose + D-Glucose 6-phosphate → H+ + Uridine diphosphate + alpha,alpha'-Trehalose 6-phosphate  (chloroplast)
   Note: Evidence and GPR from Uniprot or BRENDA

Alanine, aspartate and glutamate metabolism,Butanoate metabolism,MetaCyc:L-glutamate degradation IV
1. L-glutamate 1-carboxy-lyase (4-aminobutanoate-forming), EC 4.1.1.15
   H+ + L-Glutamate → CO2 + 4-Aminobutanoate  (chloroplast)
   Note: Evidence and GPR from Uniprot or BRENDA

Glycine, serine and threonine metabolism,MetaCyc:glycine biosynthesis
1. L-threonine acetaldehyde-lyase (glycine-forming), EC 4.1.2.48, 4.1.2.5
   L-Threonine ⇌ Glycine + Acetaldehyde  (chloroplast)
   Note: Evidence and GPR from Uniprot or BRENDA

Cysteine and methionine metabolism,MetaCyc:S-adenosyl-L-methionine salvage II,MetaCyc:L-methionine degradation I (to L-homocysteine)
1. S-adenosyl-L-homocysteine hydrolase, EC 3.13.2.1
   H2O + Adenosylhomocysteine → L-Homocysteine + Adenosine  (chloroplast)
   Note: Evidence and GPR from Uniprot or BRENDA

Galactose metabolism,MetaCyc:D-galactose detoxification,MetaCyc:stachyose degradation
1. UTP:alpha-D-galactose-1-phosphate uridylyltransferase, EC 2.7.7.10, 2.7.7.64
   Uridine triphosphate + alpha-D-Galactose 1-phosphate ⇌ H+ + Diphosphate, Pyrophosphate + UDP-alpha-D-galactose  (chloroplast)
   Note: Evidence and GPR from Uniprot or BRENDA

Propanoate metabolism,
1. malonyl-CoA carboxy-lyase (acetyl-CoA-forming), EC 4.1.1.9
   H+ + [FA0705] CoA 3:1;O2 [Malonyl-Coenzyme A] → CO2 + [FA0705] CoA 2:0 [Acetyl coenzyme A]  (chloroplast)
   Note: Evidence and GPR from Uniprot or BRENDA

Salicylic acid biosynthesis
1. Isochorismate transporter, precursor for SA production
   Isochorismate [chloroplast] → Isochorismate [cytosol]

Phylloquinone biosynthesis,MetaCyc:2-carboxy-1,4-naphthoquinol biosynthesis,MetaCyc:1,4-dihydroxy-2-naphthoate biosynthesis II (plants)
1. 1,4-dihydroxy-2-naphthoyl-CoA hydrolase, EC 3.1.2.28
   H2O + 1,4-Dihydroxy-2-naphthoyl-CoA ⇌ 4 H+ + CoA + 1,4-Dihydroxy-2-naphthoate  (chloroplast)

Riboflavin metabolism,Riboflavin metabolism
1. FADH2:NADP+ oxidoreductase, EC 1.5.1.30, 1.5.1.45
   H+ + NADPH + FAD; Flavin adenine dinucleotide ⇌ NADP+ + FADH2  (chloroplast)
   Note: Added for modeling purpose. Some way of activating FAD must be present

MetaCyc:vitamin E biosynthesis (tocopherols)
1. rxn07339
   Adenosylmethionine + beta-Tocopherol ⇌ H+ + Adenosylhomocysteine + alpha-Tocopherol  (chloroplast)
   Note: Enzyme not yet characterized but beta-tocopherol can be produced and alpha-tocopherol is the most active vitamin E

transport,chlorophyll degradation
1. Transport of primary fluorescent chlorophyll catabolite to rest of the cell
   Primary fluorescent chlorophyll catabolite [chloroplast] → Primary fluorescent chlorophyll catabolite [cytosol]

Vitamin B6 metabolism
1. pyridoxal-5'-phosphate phosphohydrolase, EC 3.1.3.74
   H2O + Pyridoxal phosphate ⇌ 2 H+ + Orthophosphate + Pyridoxal  (chloroplast)
   Genes: AT2G33255 [At2g33255]
2. pyridoxamine:oxygen oxidoreductase (deaminating), EC 1.4.3.5
   H2O + H+ + O2 + Pyridoxamine ⇌ Ammonia + Hydrogen peroxide + Pyridoxal  (chloroplast)
   Genes: PPOX [At5g49970]

transport,Selenocompound metabolism
1. Diffusion of selenate (analogously to SO4)
   Selenate [cytosol] ⇌ Selenate [chloroplast]
2. Transport of Selenohomocysteine
   Selenohomocysteine [chloroplast] → Selenohomocysteine [cytosol]

MetaCyc:serotonin and melatonin biosynthesis II
1. SNAT reaction producing melatonin
   [FA0705] CoA 2:0 [Acetyl coenzyme A] + 5-Methoxytryptamine → CoA + Melatonin  (chloroplast)
   Genes: NSI [At1g32070]

MetaCyc:thiazole component of thiamine diphosphate biosynthesis III,Thiamine metabolism
1. R10711
   H2O + ADP-5-ethyl-4-methylthiazole-2-carboxylate ⇌ 2 H+ + Adenosine 5-phosphate + 2-(2-Carboxy-4-methylthiazol-5-yl)ethyl phosphate  (chloroplast)
   Genes: THI1 [At5g54770]
2. unknown reaction; added to make thiamine phostphate biosynthesis possible
   H+ + Hydrogen sulfide + [Protein]-dehydroalanine → [Protein]-L-cysteine  (chloroplast)

MetaCyc:thiamine diphosphate biosynthesis IV (eukaryotes),Thiamine metabolism
1. 2-methyl-4-amino-5-hydroxymethylpyrimidine-diphosphate:2-(2-carboxy-4-methylthiazol-5-yl)ethyl phosphate 2-methyl-4-aminopyrimidine-5-methenyltransferase, EC 2.5.1.3
   4-Amino-5-hydroxymethyl-2-methylpyrimidine diphosphate + 2-(2-Carboxy-4-methylthiazol-5-yl)ethyl phosphate ⇌ H+ + CO2 + Diphosphate, Pyrophosphate + Thiamin monophosphate  (chloroplast)
   Genes: TH1 [At1g22940]